Path2Models BMID000000142165: Glucosinolate biosynthesis
Organism: Chlamydia trachomatis IU888
3 reactions and 1 gene.
The model assigns no subsystems; reactions are grouped by the KEGG pathway of their KEGG reaction, so a group may be only a fragment of its pathway. Arrows are two-way because the pipeline did not curate directions.

1. L-Leucine:2-oxoglutarate aminotransferase, EC 2.6.1.42, 2.6.1.6, 2.6.1.67
   4-methyl-2-oxopentanoate + L-glutamate <-> L-leucine zwitterion + 2-oxoglutarate  (intracellular)
   Genes: BN442_7831

2. L-Valine:2-oxoglutarate aminotransferase, EC 2.6.1.42, 2.6.1.6
   3-methyl-2-oxobutanoate + L-glutamate <-> L-valine zwitterion + 2-oxoglutarate  (intracellular)
   Genes: BN442_7831

3. L-Isoleucine:2-oxoglutarate aminotransferase, EC 2.6.1.42, 2.6.1.67
   2-oxoglutarate + L-isoleucine zwitterion <-> (S)-3-methyl-2-oxovalerate + L-glutamate  (intracellular)
   Genes: BN442_7831